One subsystem of Path2Models BMID000000140546, a genome-scale metabolic model of Desulfobacca acetoxidans (strain ATCC 700848 / DSM 11109 / ASRB2): 12 reactions and 8 genes.
The model assigns no subsystems; reactions are grouped by the KEGG pathway of their KEGG reaction, so a group may be only a fragment of its pathway. Arrows are two-way because the pipeline did not curate directions.

1. pyridoxine 5'-phosphate synthase, EC 2.6.99.2
   H(+) + 2 H2O + pyridoxine 5'-phosphate(2-) + phosphate <=> 3-ammonio-2-oxopropyl phosphate(1-) + 1-deoxy-D-xylulose 5-phosphate(2-)  (intracellular)
   Genes: Desac_2298 or MetaCyc_GHK9_2339_MONOMER

2. R07406, EC 1.1.1.262
   2 H(+) + (2S)-2-amino-3-oxo-4-(phosphonatooxy)butanoate <=> 3-ammonio-2-oxopropyl phosphate(1-) + CO(2)  (intracellular)

3. Pyridoxine 5-phosphate:oxygen oxidoreductase, EC 1.4.3.5
   dioxygen + pyridoxine 5'-phosphate(2-) <=> pyridoxal 5'-phosphate + hydrogen peroxide  (intracellular)

4. ATP:pyridoxal 5'-phosphotransferase, EC 2.7.1.35
   H(+) + pyridoxal 5'-phosphate + ADP <=> ATP + pyridoxal  (intracellular)

5. Pyridoxamine-5'-phosphate:oxygen oxidoreductase (deaminating), EC 1.4.3.5
   H2O + pyridoxamine 5'-phosphate(1-) + dioxygen <=> NH4(+) + pyridoxal 5'-phosphate + hydrogen peroxide  (intracellular)
   Genes: MetaCyc_GHK9_2059_MONOMER

6. ATP:pyridoxal 5'-phosphotransferase, EC 2.7.1.35
   H(+) + pyridoxamine 5'-phosphate(1-) + ADP <=> ATP + pyridoxaminium(1+)  (intracellular)

7. ATP:pyridoxine 5'-phosphotransferase, EC 2.7.1.-, 2.7.1.35
   H(+) + pyridoxine 5'-phosphate(2-) + ADP <=> ATP + pyridoxine  (intracellular)

8. O-Phospho-4-hydroxy-L-threonine phospho-lyase (adding water), EC 4.2.3.1
   H2O + 4-(phosphonooxy)-L-threonine <=> 4-hydroxy-L-threonine + phosphate  (intracellular)
   Genes: Desac_0331

9. NAD-dependent threonine 4-phosphate dehydrogenase, EC 1.1.1.262
   2 H(+) + NADH(2-) + (2S)-2-amino-3-oxo-4-(phosphonatooxy)butanoate <=> 4-(phosphonooxy)-L-threonine + NAD(+)  (intracellular)
   Genes: Desac_2139 or MetaCyc_GHK9_2176_MONOMER

10. 4-phospho-D-erythronate:NAD+ 2-oxidoreductase, EC 1.1.1.290
   H(+) + NADH(2-) + (R)-3-hydroxy-2-oxo-4-(phosphonatoooxy)butanoate <=> 4-O-phosphonato-D-erythronate(3-) + NAD(+)  (intracellular)
   Genes: MetaCyc_GHK9_1298_MONOMER

11. D-erythrose 4-phosphate:NAD+ oxidoreductase, EC 1.2.1.72
   H2O + D-erythrose 4-phosphate(2-) + NAD(+) <=> 2 H(+) + NADH(2-) + 4-O-phosphonato-D-erythronate(3-)  (intracellular)
   Genes: MetaCyc_GHK9_2007_MONOMER

12. O-Phospho-4-hydroxy-L-threonine:2-oxoglutarate aminotransferase, EC 2.6.1.52
   2-oxoglutarate + 4-(phosphonooxy)-L-threonine <=> (R)-3-hydroxy-2-oxo-4-(phosphonatoooxy)butanoate + L-glutamate  (intracellular)

Genes: Desac_0331, Desac_2139, MetaCyc_GHK9_2176_MONOMER, Desac_2298, MetaCyc_GHK9_2339_MONOMER, MetaCyc_GHK9_1298_MONOMER, MetaCyc_GHK9_2007_MONOMER, MetaCyc_GHK9_2059_MONOMER

Subsystem: Vitamin B6 metabolism